Phenylalanine, tyrosine and tryptophan biosynthesis - Bacillus cereus AH820
KEGG pathway bcu00400
Organism: Bacillus cereus AH820 (Prokaryotes > Bacteria > Bacilli > Bacillus)
Derived from the reference map by orthology, which does not show that the pathway is active here.
Class: Metabolism > Amino acid metabolism

Shikimate pathway, phosphoenolpyruvate + erythrose-4P => chorismate (module M00022, complete in this genome)
Step 1: Phosphoenolpyruvate + D-Erythrose 4-phosphate => 2-Dehydro-3-deoxy-D-arabino-heptonate 7-phosphate. Phosphoenolpyruvate + D-Erythrose 4-phosphate + H2O <=> 2-Dehydro-3-deoxy-D-arabino-heptonate 7-phosphate + Orthophosphate (R01826, EC 2.5.1.54). Catalysed by 3-deoxy-7-phosphoheptulonate synthase / chorismate mutase: BCAH820_2957.
Step 2: 2-Dehydro-3-deoxy-D-arabino-heptonate 7-phosphate => 3-Dehydroquinate. 2-Dehydro-3-deoxy-D-arabino-heptonate 7-phosphate <=> 3-Dehydroquinate + Orthophosphate (R03083, EC 4.2.3.4). Catalysed by 3-dehydroquinate synthase: aroB (BCAH820_1611).
Step 3: 3-Dehydroquinate <=> 3-Dehydroshikimate. 3-Dehydroquinate <=> 3-Dehydroshikimate + H2O (R03084, EC 4.2.1.10). Catalysed by 3-dehydroquinate dehydratase II: aroQ (BCAH820_4219).
Step 4: 3-Dehydroshikimate <=> Shikimate. Shikimate + NADP+ <=> 3-Dehydroshikimate + NADPH + H+ (R02413, EC 1.1.1.25). Catalysed by shikimate dehydrogenase: aroE (BCAH820_4356).
Step 5: Shikimate => Shikimate 3-phosphate. ATP + Shikimate <=> ADP + Shikimate 3-phosphate (R02412, EC 2.7.1.71). Catalysed by shikimate kinase: aroK (BCAH820_4255).
Step 6: Shikimate 3-phosphate <=> 5-O-(1-Carboxyvinyl)-3-phosphoshikimate. Phosphoenolpyruvate + Shikimate 3-phosphate <=> Orthophosphate + 5-O-(1-Carboxyvinyl)-3-phosphoshikimate (R03460, EC 2.5.1.19). Catalysed by 3-phosphoshikimate 1-carboxyvinyltransferase: aroA (BCAH820_2953).
Step 7: 5-O-(1-Carboxyvinyl)-3-phosphoshikimate => Chorismate. 5-O-(1-Carboxyvinyl)-3-phosphoshikimate <=> Chorismate + Orthophosphate (R01714, EC 4.2.3.5). Catalysed by chorismate synthase: aroC1 (BCAH820_1610), aroC2 (BCAH820_2956).

Tryptophan biosynthesis, chorismate => tryptophan (module M00023, complete in this genome)
Step 1: Chorismate => Anthranilate. Chorismate + Ammonia <=> Anthranilate + Pyruvate + H2O (R00985, EC 4.1.3.27). Catalysed by anthranilate synthase component I: trpE (BCAH820_1316); anthranilate synthase component II: BCAH820_1317. Alternatively: Chorismate + L-Glutamine <=> Anthranilate + Pyruvate + L-Glutamate (R00986, EC 4.1.3.27). Catalysed by anthranilate synthase component I: trpE; anthranilate synthase component II: BCAH820_1317.
Step 2: Anthranilate <=> N-(5-Phospho-D-ribosyl)anthranilate. N-(5-Phospho-D-ribosyl)anthranilate + Diphosphate <=> Anthranilate + 5-Phospho-alpha-D-ribose 1-diphosphate (R01073, EC 2.4.2.18). Catalysed by anthranilate phosphoribosyltransferase: trpD (BCAH820_1318).
Step 3: N-(5-Phospho-D-ribosyl)anthranilate <=> 1-(2-Carboxyphenylamino)-1-deoxy-D-ribulose 5-phosphate (R03509, EC 5.3.1.24). Catalysed by phosphoribosylanthranilate isomerase: trpF (BCAH820_1320).
Step 4: 1-(2-Carboxyphenylamino)-1-deoxy-D-ribulose 5-phosphate <=> Indoleglycerol phosphate. 1-(2-Carboxyphenylamino)-1-deoxy-D-ribulose 5-phosphate <=> Indoleglycerol phosphate + CO2 + H2O (R03508, EC 4.1.1.48). Catalysed by indole-3-glycerol phosphate synthase: BCAH820_1319.
Step 5: Indoleglycerol phosphate <=> L-Tryptophan. L-Serine + Indoleglycerol phosphate <=> L-Tryptophan + D-Glyceraldehyde 3-phosphate + H2O (R02722, EC 4.2.1.20). Catalysed by tryptophan synthase alpha chain: trpA (BCAH820_1322); tryptophan synthase beta chain: trpB (BCAH820_1321).

Further reactions
* Chorismate <=> Prephenate (R01715, EC 5.4.99.5). Catalysed by 3-deoxy-7-phosphoheptulonate synthase / chorismate mutase: BCAH820_2957.
* Prephenate => Phenylpyruvate. Prephenate <=> Phenylpyruvate + H2O + CO2 (R01373, EC 4.2.1.51). Catalysed by prephenate dehydratase: pheA (BCAH820_4514).
* Phenylpyruvate <=> L-Phenylalanine. L-Phenylalanine + 2-Oxoglutarate <=> Phenylpyruvate + L-Glutamate (R00694, EC 2.6.1.1, 2.6.1.9). Catalysed by aspartate aminotransferase: aspB (BCAH820_1639); histidinol-phosphate aminotransferase: hisC1 (BCAH820_1612), hisC2 (BCAH820_2955).
* Prephenate <=> 3-(4-Hydroxyphenyl)pyruvate. Prephenate + NAD+ <=> 3-(4-Hydroxyphenyl)pyruvate + CO2 + NADH + H+ (R01728, EC 1.3.1.12). Catalysed by prephenate dehydrogenase: tyrA (BCAH820_2954).
* 3-(4-Hydroxyphenyl)pyruvate <=> L-Tyrosine. L-Tyrosine + 2-Oxoglutarate <=> 3-(4-Hydroxyphenyl)pyruvate + L-Glutamate (R00734, EC 2.6.1.1, 2.6.1.9). Catalysed by aspartate aminotransferase: aspB; histidinol-phosphate aminotransferase: hisC1, hisC2.
* L-Arogenate => L-Phenylalanine. L-Arogenate <=> L-Phenylalanine + H2O + CO2 (R00691, EC 4.2.1.51). Catalysed by prephenate dehydratase: pheA.
* Indoleglycerol phosphate <=> Indole. Indoleglycerol phosphate <=> Indole + D-Glyceraldehyde 3-phosphate (R02340, EC 4.2.1.20). Catalysed by tryptophan synthase alpha chain: trpA; tryptophan synthase beta chain: trpB.
* Indole => L-Tryptophan. L-Serine + Indole <=> L-Tryptophan + H2O (R00674, EC 4.2.1.20). Catalysed by tryptophan synthase alpha chain: trpA; tryptophan synthase beta chain: trpB.
* L-Phenylalanine => Phenylpyruvate. L-Phenylalanine + H2O + Oxygen <=> Phenylpyruvate + Ammonia + Hydrogen peroxide (R00689, EC 1.4.3.2). Catalysed by L-amino-acid oxidase: BCAH820_1960, BCAH820_2053.
* L-Phenylalanine => L-Tyrosine. Tetrahydrobiopterin + L-Phenylalanine + Oxygen <=> Dihydrobiopterin + L-Tyrosine + H2O (R01795, EC 1.14.16.1). Catalysed by phenylalanine-4-hydroxylase: BCAH820_4438.
* L-Tyrosine => 3-(4-Hydroxyphenyl)pyruvate. L-Tyrosine + H2O + Oxygen <=> 3-(4-Hydroxyphenyl)pyruvate + Ammonia + Hydrogen peroxide (R00729, EC 1.4.3.2). Catalysed by L-amino-acid oxidase: BCAH820_1960, BCAH820_2053.

Compounds on the reference map, across all species
Phosphoenolpyruvate; L-Tryptophan; L-Phenylalanine; L-Tyrosine; Anthranilate; 5-Phospho-alpha-D-ribose 1-diphosphate; Phenylpyruvate; 3,4-Dihydroxybenzoate; Chorismate; Prephenate; D-Erythrose 4-phosphate; Quinate; D-Fructose 1,6-bisphosphate; L-Aspartate 4-semialdehyde; Indole; Shikimate; 3-Hydroxybenzoate; L-Arogenate; 3-Dehydroquinate; D-Fructose 1-phosphate; 3-(4-Hydroxyphenyl)pyruvate; 5-O-(1-Carboxyvinyl)-3-phosphoshikimate; 1-(2-Carboxyphenylamino)-1-deoxy-D-ribulose 5-phosphate; 3-Dehydroshikimate; Shikimate 3-phosphate; Indoleglycerol phosphate; N-(5-Phospho-D-ribosyl)anthranilate; 2-Dehydro-3-deoxy-D-arabino-heptonate 7-phosphate; 6-Deoxy-5-ketofructose 1-phosphate; 2-Amino-3,7-dideoxy-D-threo-hept-6-ulosonic acid; L-Homophenylalanine; 2-Oxo-4-phenylbutyric acid; 2-Benzylmalic acid; 3-Benzylmalic acid; (4R,5R)-4,5-Dihydroxycyclohexa-1(6),2-diene-1-carboxylate

Modules complete in this genome
* Shikimate pathway, phosphoenolpyruvate + erythrose-4P => chorismate (M00022)
* Tryptophan biosynthesis, chorismate => tryptophan (M00023)

Related pathways
* Glycolysis / Gluconeogenesis; Pentose phosphate pathway; Ubiquinone and other terpenoid-quinone biosynthesis; Tyrosine metabolism; Phenylalanine metabolism; Benzoate degradation; Tryptophan metabolism; Carbon fixation by Calvin cycle; Folate biosynthesis; Biosynthesis of siderophore group nonribosomal peptides
